One subsystem of protein (wtscott31/megasphaera-mjr8396c-gem), a genome-scale metabolic model of Bifidobacterium adolescentis: 3 reactions and 3 genes.

1. acetyl-CoA:phosphate acetyltransferase, EC 2.3.1.8
   Phosphate + Acetyl-CoA ⇌ CoA + Acetylphosphate  (cytosol)
   Genes: WP_038444392.1
   KEGG R00230; MetaNetX MNXR103319

2. ATP:acetate phosphotransferase, EC 2.7.2.1
   ATP + Acetate ⇌ ADP + Acetylphosphate  (cytosol)
   Genes: WP_038444274.1 or WP_038444394.1
   KEGG R00315; MetaNetX MNXR95269

3. ATP:propanoate phosphotransferase, EC 2.7.2.15, 2.7.2.1
   ATP + Propionate ⇌ ADP + Propionyl phosphate  (cytosol)
   Genes: WP_038444274.1 or WP_038444394.1
   KEGG R01353; MetaNetX MNXR106946

Subsystem: lactate fermentation to acetate, CO2 and hydrogen (Desulfovibrionales)